Starch and sucrose metabolism in Homo sapiens
Subsystem of HOP_92_Zielinski_2017_core (PhysiCelldFBA/dfba_sbml_models), a genome-scale metabolic model of Homo sapiens. It holds 3 reactions and 5 genes.
The model file names no subsystems; reactions are grouped by the subsystem or pathway that their identifiers have in BiGG, VMH, KEGG or MetaCyc, so a group may be only a fragment of its pathway.

- Tyr-194 of apo-glycogenin protein (primer for glycogen synthesis) + 8 UDPglucose → primed glycogenin (glycogenin-8[1,4-Glc]) + 8 H+ + 8 UDP in the cytosol. glycogenin self-glucosylation, encoded by (GYG1 and GYS2) or (GYG2 and GYS1) or (GYG1 and GYS1) or (GYG2 and GYS2).
- primed glycogenin (glycogenin-8[1,4-Glc]) + 3 UDPglucose → glycogen, structure 1 (glycogenin-11[1,4-Glc]) + 3 H+ + 3 UDP in the cytosol. glycogen synthase (ggn -> glygn1), encoded by (GYG1 and GYS2) or (GYG2 and GYS2) or (GYG1 and GYS1) or (GYG2 and GYS1).
- glycogen, structure 1 (glycogenin-11[1,4-Glc]) → glycogen, structure 2 (glycogenin-1,6-{7[1,4-Glc], 4[1,4-Glc]}) in the cytosol. 1,4-alpha-glucan branching enzyme (glygn1 -> glygn2), encoded by GBE1.